One subsystem of AGORA2 Enterococcus gallinarum EG2, a genome-scale metabolic model of Enterococcus gallinarum EG2, version 2.01: 13 reactions and 11 genes.

- 5-amino-1-(5-phospho-D-ribosyl)imidazole-4-carboxylate + H+ -> 5-amino-1-(5-phospho-D-ribosyl)imidazole + CO2 in the cytosol. 5aizc decarboxylase (EC 4.1.1.21), encoded by ((g.2381.peg.55) and (g.2381.peg.197)) or ((g.2381.peg.55)) or ((g.2381.peg.197)). MetaNetX MNXR81638.
- Adenosine + H2O + H+ -> Inosine + Ammonium in the cytosol. Adenosine Deaminase (EC 3.5.4.4), encoded by g.2381.peg.2788 or g.2381.peg.48. Rhea 24411; KEGG R01560; MetaNetX MNXR95432.
- Inosine + phosphate <-> Hypoxanthine + alpha-D-Ribose 1-phosphate in the cytosol. Purine-Nucleoside Phosphorylase (Inosine) (EC 2.4.2.1, 2.4.2.15), encoded by g.2381.peg.1626 or g.2381.peg.1382. Rhea 27649; KEGG R01863; MetaNetX MNXR103347.
- Deoxyinosine + phosphate <-> 2-Deoxy-D-ribose 1-phosphate + Hypoxanthine in the cytosol. Purine-Nucleoside Phosphorylase (Deoxyinosine) (EC 2.4.2.1, 2.4.2.4), encoded by g.2381.peg.1382 or g.2381.peg.1626. Rhea 27753; KEGG R02748; MetaNetX MNXR103348.
- 2-deoxyadenosine + phosphate <-> 2-Deoxy-D-ribose 1-phosphate + Adenine in the cytosol. Purine-Nucleoside Phosphorylase (Deoxyadenosine) (EC 2.4.2.1), encoded by g.2381.peg.1626 or g.2381.peg.1382. Rhea 27745; KEGG R02557; MetaNetX MNXR103344.
- Deoxyguanosine + phosphate <-> 2-Deoxy-D-ribose 1-phosphate + Guanine in the cytosol. Purine-Nucleoside Phosphorylase (Deoxyguanosine) (EC 2.4.2.1, 2.4.2.4), encoded by g.2381.peg.1626 or g.2381.peg.1382. Rhea 27741; KEGG R01969; MetaNetX MNXR103346.
- Guanine + H2O + H+ -> Ammonium + Xanthine in the cytosol. Guanine Deaminase (EC 3.5.4.3), encoded by ((g.2381.peg.2681)) or ((g.2381.peg.48 or g.2381.peg.2788)). Rhea 14668; KEGG R01676; MetaNetX MNXR100464.
- 5-Phospho-alpha-D-ribose 1-diphosphate + Xanthine -> Diphosphate + Xanthosine 5-phosphate in the cytosol. xanthine phosphoribosyltransferase (EC 2.4.2.22, 2.4.2.8), encoded by 565653.4.1386.peg. KEGG R02142; MetaNetX MNXR105243.
- Guanosine + phosphate <-> Guanine + alpha-D-Ribose 1-phosphate in the cytosol. Purine-Nucleoside Phosphorylase (Guanosine) (EC 2.4.2.1, 2.4.2.15), encoded by g.2381.peg.1382 or g.2381.peg.1626. Rhea 13236; KEGG R02147; MetaNetX MNXR103345.
- Adenosine + H2O -> Adenine + D-ribose in the cytosol. adenosine hydrolase (EC 3.2.2.8), encoded by g.2381.peg.2243. MetaNetX MNXR68287.
- H2O + Ureidoglycine <-> Ammonium + (-)-Ureidoglycolate in the cytosol. Ureidoglycine aminohydrolase (EC 3.5.3.26), encoded by g.2381.peg.2016. MetaNetX MNXR84385.
- NAD+ + (-)-Ureidoglycolate -> H+ + NADH + Oxalureate in the cytosol. ureidoglycolate dehydrogenase (EC 1.1.1.154), encoded by ((g.2381.peg.2666)) or ((g.2381.peg.2666)). MetaNetX MNXR5296.
- NADP+ + (-)-Ureidoglycolate <-> H+ + NADPH + Oxalureate in the cytosol. (S)-urdglyc[c]:nad[c]P+ oxidoreductase (EC 1.1.1.154), encoded by ((g.2381.peg.2666)) or ((g.2381.peg.2666)). MetaNetX MNXR6856.

Subsystem: Purine catabolism